One subsystem of AGORA2 Acinetobacter baumannii Naval 57, a genome-scale metabolic model of Acinetobacter baumannii Naval 57, version 2.01: 15 reactions and 7 genes.

1. 8-amino-7-oxononanoate synthase, EC 2.3.1.47
   L-alanine + H+ + Pimeloyl-CoA <-> 8-Amino-7-oxononanoate + CO2 + CoA  (cytosol)

2. adenosylmethionine-8-amino-7-oxononanoate transaminase, EC 2.6.1.62
   8-Amino-7-oxononanoate + S-Adenosyl-L-methionine <-> S-Adenosyl-4-methylthio-2-oxobutanoate + 7,8-Diaminononanoate  (cytosol)
   Genes: 903927.3.1207.peg

3. dethiobiotin synthase, EC 6.3.3.3
   ATP + CO2 + 7,8-Diaminononanoate -> ADP + Dethiobiotin + 3 H+ + phosphate  (cytosol)
   Genes: 903927.3.1210.peg

4. Biotin synthase, EC 2.8.1.6
   S-Adenosyl-L-methionine + Dethiobiotin + Sulfur -> Biotin + 5-Deoxyadenosine + H+ + L-methionine  (cytosol)
   Genes: 903927.3.2803.peg

5. biotin-carboxyl-carrier-protein:carbon-dioxide ligase (ADP-forming)
   Holocarboxylase (biotin covalent bound to Lys residue of apoC) + ATP + Bicarbonate -> ADP + Carboxybiotin-carboxyl-carrier protein + H+ + phosphate  (cytosol)
   Genes: (ACINNAV57_RS21390 or ACINNAV57_RS14770) and unknown genes and (ACINNAV57_RS21390 or ACINNAV57_RS14775)

6. Malonyl-CoA methyltransferase BioC, EC 2.1.1.197
   S-Adenosyl-L-methionine + Malonyl-CoA -> S-Adenosyl-L-homocysteine + Malonyl-CoA methyl ester  (cytosol)

7. Malonyl-CoA condensation catalyzed by FabH
   H+ + Malonyl-[acyl-carrier protein] + Malonyl-CoA methyl ester -> 3-ketoglutaryl-ACP methyl ester + CO2 + CoA  (cytosol)

8. 3-ketoacyl-ACP-reductase (FabG)
   3-ketoglutaryl-ACP methyl ester + H+ + NADPH -> 3-hydroxyglutaryl-ACP methyl ester + NADP+  (cytosol)

9. 3-hydroxyacyl-ACP-dehydratase (FabZ)
   3-hydroxyglutaryl-ACP methyl ester -> Enoylglutaryl-ACP methyl ester + H2O  (cytosol)

10. Enoyl-ACP-reductase (FabI)
   Enoylglutaryl-ACP methyl ester + H+ + NADPH -> Glutaryl-ACP methyl ester + NADP+  (cytosol)

11. Glutaryl-ACP condensation catalyzed by FabB or FabF
   Glutaryl-ACP methyl ester + H+ + Malonyl-[acyl-carrier protein] -> 3-ketopimeloyl-ACP methyl ester + acyl carrier protein + CO2  (cytosol)

12. 3-ketoacyl-ACP-reductase (FabG)
   3-ketopimeloyl-ACP methyl ester + H+ + NADPH -> 3-hydroxypimeloyl-ACP methyl ester + NADP+  (cytosol)

13. 3-hydroxyacyl-ACP-dehydratase (FabZ)
   3-hydroxypimeloyl-ACP methyl ester -> Enoylpimeloyl-ACP methyl ester + H2O  (cytosol)

14. Enoyl-ACP-reductase (FabI)
   Enoylpimeloyl-ACP methyl ester + H+ + NADPH -> NADP+ + Pimeloyl-ACP methyl ester  (cytosol)

15. Cleavage of ester from pimeloyl-ACP methyl ester (BioH), EC 3.1.1.85
   H2O + Pimeloyl-ACP methyl ester -> H+ + methanol + Pimeloyl-ACP  (cytosol)
   Genes: 903927.3.1206_6.peg

Genes: 903927.3.1207.peg, ACINNAV57_RS21390, ACINNAV57_RS14770, ACINNAV57_RS14775, 903927.3.2803.peg, 903927.3.1210.peg, 903927.3.1206_6.peg

Subsystem: Biotin metabolism